# Ribosome biogenesis in eukaryotes - Corynebacterium pseudotuberculosis 267
KEGG pathway cor03008
Organism: Corynebacterium pseudotuberculosis 267 (Prokaryotes > Bacteria > Actinomycetota > Corynebacterium)
Projected from a reference pathway through KEGG orthologs, so not all of it need apply to this organism.
Class: Genetic Information Processing > Translation

[Genes]
  rnc (Cp267_1392): Ribonuclease III [K03685; EC 3.1.26.3]
  orn (Cp267_1701): Oligoribonuclease [K13288; EC 3.1.-.-]
